MG1363_20190628 (pcLactis): Vitamin Cofactor biosynthesis
Organism: Lactococcus cremoris subsp. cremoris MG1363
57 reactions and 51 genes.

reaction | equation | compartment | EC | gene rule | PMID
4 amino 4 deoxychorismate synthase | Chorismate + L_Glutamine => L_Glutamate + 4 amino 4 deoxychorismate | cytosol | 2.6.1.85 | pabB and pabA | -
4 aminobenzoate synthase | 4 amino 4 deoxychorismate => Pyruvate + H + 4_Aminobenzoate | cytosol | 4.1.3.38 | pabB and pabA | -
dihydropteroate synthase | 2 Amino 4 hydroxy 6 hydroxymethyl 7 8 dihydropteridine diphosphate + 4_Aminobenzoate => Diphosphate + Dihydropteroate | cytosol | 2.5.1.15 | folP | -
dihydrofolate synthase | L_Glutamate + ATP + Dihydropteroate => Phosphate + ADP + H + 7 8 Dihydrofolate | cytosol | 6.3.2.12, 6.3.2.17 | folC | -
dihydrofolate reductase | Nicotinamide adenine dinucleotide phosphate reduced + Folate <=> NADP+ + 7 8 Dihydrofolate | cytosol | 1.5.1.3 | dfrA | -
dihydrofolate reductase | Nicotinamide adenine dinucleotide phosphate reduced + H + 7 8 Dihydrofolate <=> NADP+ + 5 6 7 8 Tetrahydrofolate | cytosol | 1.5.1.3 | dfrA | -
TetrahydrofolateL glutamate gamma ligase ADP forming | L_Glutamate + ATP + 5 6 7 8 Tetrahydrofolate <=> Phosphate + Tetrahydrofolyl Glu 2 + H + ADP | cytosol | 6.3.2.17 | folC | -
formate tetrahydrofolate ligase | ATP + Formate + 5 6 7 8 Tetrahydrofolate => ADP + Phosphate + 10_Formyltetrahydrofolate | cytosol | 6.3.4.3 | fhs | -
methenyltetrahydrofolate cyclohydrolase | H2O + 5 10 Methenyltetrahydrofolate <=> H + 10_Formyltetrahydrofolate | cytosol | 3.5.4.9 | folD | -
1 deoxy D xylulose 5 phosphate synthase | Pyruvate + H + Glyceraldehyde 3 phosphate => 1 deoxy D xylulose 5 phosphate + CO2 | cytosol | 2.2.1.7 | dxsB | -
2 succinyl 6 hydroxy 2 4 cyclohexadiene 1 carboxylate synthase | Isochorismate + 2_Oxoglutarate + H <=> Pyruvate + CO2 + 2 Succinyl 6 hydroxy 2 4 cyclohexadiene 1 carboxylate | cytosol | 4.2.99.20, 2.2.1.9 | menD | -
O succinylbenzoate CoA synthase | 2 Succinyl 6 hydroxy 2 4 cyclohexadiene 1 carboxylate => H2O + o_Succinylbenzoate | cytosol | 4.2.1.113 | menC | -
o succinylbenzoate CoA ligase | o_Succinylbenzoate + ATP + Coenzyme_A => Diphosphate + O Succinylbenzoyl CoA + AMP | cytosol | 6.2.1.26 | menE | -
naphthoate synthase | O Succinylbenzoyl CoA => 1 4 Dihydroxy 2 naphthoate + Coenzyme_A | cytosol | 4.1.3.36 | menB | -
acyl carrier protein synthase | Coenzyme_A + apoprotein acyl carrier protein => acyl carrier protein + Adenosine 3 5 bisphosphate + H | cytosol | 2.7.8.7 | acpP and acpS | -
acyl carrier protein phosphodiesterase | H2O + acyl carrier protein => H + apoprotein acyl carrier protein + Pantetheine 4 phosphate | cytosol | 3.1.4.14 | azoR or acpD | -
pantetheine phosphate adenylyltransferase | H + ATP + Pantetheine 4 phosphate <=> Diphosphate + Dephospho_CoA | cytosol | 2.7.7.3 | coaD | -
dephospho CoA kinase | Dephospho_CoA + ATP => ADP + H + Coenzyme_A | cytosol | 2.7.1.24 | coaE | -
1 4 dihydroxy 2 naphthoate octaprenyltransferase | all trans Octaprenyl diphosphate + NAD+ + 1 4 Dihydroxy 2 naphthoate => Diphosphate + CO2 + 2 Demethylmenaquinone 8 + Nicotinamide adenine dinucleotide reduced | cytosol | - | menA | -
S adenosylmethione2 demethylmenaquinone methyltransferase | S-Adenosyl-L-methionine + 2 Demethylmenaquinone 8 => H + Menaquinone 8 + S-Adenosyl-L-homocysteine | cytosol | - | menG | -
thiaminase | H2O + Thiamin => 4 Methyl 5 2 hydroxyethyl thiazole + H + 4 Amino 5 hydroxymethyl 2 methylpyrimidine | cytosol | 3.5.99.2 | tenA | -
hydroxymethylpyrimidine kinase ATP | ATP + 4 Amino 5 hydroxymethyl 2 methylpyrimidine => ADP + 4-Amino-2-methyl-5-phosphomethylpyrimidine + H | cytosol | 2.7.1.49 | thiD2 or thiD1 | -
phosphomethylpyrimidine kinase | ATP + 4-Amino-2-methyl-5-phosphomethylpyrimidine => ADP + 2-Methyl-4-amino-5-hydroxymethylpyrimidine diphosphate | cytosol | 2.7.4.7 | thiD2 or thiD1 | -
thiamine phosphate diphosphorylase | 4 Methyl 5 2 phosphoethyl thiazole + H + 2-Methyl-4-amino-5-hydroxymethylpyrimidine diphosphate => Diphosphate + Thiamin_monophosphate | cytosol | 2.5.1.3 | thiE | -
hydroxyethylthiazole kinase | 4 Methyl 5 2 hydroxyethyl thiazole + ATP => ADP + H + 4 Methyl 5 2 phosphoethyl thiazole | cytosol | 2.7.1.50 | thiM | -
Ferrochelatase | Fe2+ + Protoporphyrin => Protoheme + 2 H | cytosol | 4.99.1.1 | hemH | -
nicotinamide nucleotide adenylyltransferase | H + ATP + NMN => Diphosphate + NAD+ | cytosol | 2.7.7.18, 2.7.7.1 | nadD or nadD | -
2 dehydropantoate 2 reductase | 2_Dehydropantoate + Nicotinamide adenine dinucleotide phosphate reduced + H <=> R Pantoate + NADP+ | cytosol | 1.1.1.169 | ilvC or panE | -
NAD kinase | NAD+ + ATP => ADP + H + NADP+ | cytosol | 2.7.1.23 | nadK | -
dihydroneopterin aldolase | 2 Amino 4 hydroxy 6 D erythro 1 2 3 trihydroxypropyl 7 8 dihydropteridine => Glycolaldehyde + 2 Amino 4 hydroxy 6 hydroxymethyl 7 8 dihydropteridine | cytosol | - | folB | -
2 amino 4 hydroxy 6 hydroxymethyldihydropteridine diphosphokinase | ATP + 2 Amino 4 hydroxy 6 hydroxymethyl 7 8 dihydropteridine => 2 Amino 4 hydroxy 6 hydroxymethyl 7 8 dihydropteridine diphosphate + H + AMP | cytosol | - | folKE | -
5 formyltetrahydrofolate cyclo ligase | ATP + 5_Formyltetrahydrofolate => ADP + Phosphate + 5 10 Methenyltetrahydrofolate | cytosol | 6.3.3.2 | llmg_0181 | -
methylenetetrahydrofolate dehydrogenase NADP | 5 10 Methylenetetrahydrofolate + NADP+ <=> Nicotinamide adenine dinucleotide phosphate reduced + 5 10 Methenyltetrahydrofolate | cytosol | 1.5.1.5 | folD | -
3 4 Dihydroxy 2 butanone 4 phosphate | D Ribulose 5 phosphate => 3 4 dihydroxy 2 butanone 4 phosphate + H + Formate | cytosol | 4.1.99.12 | ribA | -
riboflavin synthase | 3 4 dihydroxy 2 butanone 4 phosphate + 4 1 D Ribitylamino 5 aminouracil => 2 H2O + 6 7 Dimethyl 8 1 D ribityl lumazine + Phosphate | cytosol | 2.5.1.9, 2.5.1.78 | ribB | -
riboflavin synthase | 2 6 7 Dimethyl 8 1 D ribityl lumazine => 4 1 D Ribitylamino 5 aminouracil + Riboflavin | cytosol | 2.5.1.9 | ribH | -
flavin reductase | Nicotinamide adenine dinucleotide phosphate reduced + H + Riboflavin => Reduced_riboflavin + NADP+ | cytosol | 1.5.1.30, 1.5.1.41 | llmg_0559 | -
riboflavin kinase | ATP + Riboflavin => ADP + H + flavin_mononucleotide | cytosol | 2.7.1.26 | ribC | -
FMN adenylyltransferase | H + ATP + flavin_mononucleotide => Diphosphate + FAD | cytosol | 2.7.7.2 | ribC | -
thiamine diphosphokinase | Thiamin + ATP => H + Thiamine_diphosphate + AMP | cytosol | 2.7.6.2 | thiN | -
methylenetetrahydrofolate reductase NADPH2 | 5 10 Methylenetetrahydrofolate + Nicotinamide adenine dinucleotide phosphate reduced + 2 H <=> NADP+ + 5_Methyltetrahydrofolate | cytosol | 1.5.1.20 | metF | -
2-succinyl-6-hydroxy-2,4-cyclohexadiene 1-carboxylate synthase | 2-succinyl-5-enolpyruvyl-6-hydroxy-3-cyclohexene-1-carboxylate => Pyruvate + 2 Succinyl 6 hydroxy 2 4 cyclohexadiene 1 carboxylate | cytosol | 4.2.99.20 | menX | -
myo inositol 1 phosphatase | H2O + 1D myo Inositol 1 phosphate => myo_Inositol + Phosphate | cytosol | 3.1.3.25 | suhB | -
nicotinamidase reversible | H2O + Nicotinamide <=> Nicotinate + Ammonium | cytosol | 3.5.1.19 | llmg_0277 | -
NAPRTase | 5 Phospho alpha D ribose 1 diphosphate + H + Nicotinate => Diphosphate + Nicotinate D ribonucleotide | cytosol | 2.4.2.11 | pncB | -
nicotinate nucleotide adenylyltransferase | Nicotinate D ribonucleotide + H + ATP => Diphosphate + Deamino_NAD | cytosol | 2.7.7.1, 2.7.7.18 | nadD or nadD | -
NAD synthase nh4 | Ammonium + Deamino_NAD + ATP => Diphosphate + H + NAD+ + AMP | cytosol | 6.3.5.1, 6.3.1.5 | nadE | -
pantothenate kinase | ATP + R Pantothenate => ADP + H + D 4 Phosphopantothenate | cytosol | 2.7.1.33 | coaA | -
phosphopantothenate cysteine ligase | CTP + L_Cysteine + D 4 Phosphopantothenate => Phosphate + H + N R 4 Phosphopantothenoyl L cysteine + CDP | cytosol | 6.3.2.5 | dfpA | -
phosphopantothenoylcysteine decarboxylase | H + N R 4 Phosphopantothenoyl L cysteine => CO2 + Pantetheine 4 phosphate | cytosol | 4.1.1.36 | dfpA | -
6,7-dihydropteridine reductase | 6,7-Dihydrobiopterin + H + Nicotinamide adenine dinucleotide reduced => NAD+ + Tetrahydrobiopterin | cytosol | 1.5.1.34 | llmg_1028 | -
GTP cyclohydrolase II | 3 H2O + GTP => Diphosphate + 2 H + Formate + 2 5 Diamino 6 hydroxy 4 5 phosphoribosylamino pyrimidine | cytosol | - | ribA | -
diaminohydroxyphosphoribosylaminopyrimidine deaminase | H2O + H + 2 5 Diamino 6 hydroxy 4 5 phosphoribosylamino pyrimidine => Ammonium + 5 Amino 6 5 phosphoribosylamino uracil | cytosol | - | ribD | -
5 amino 6 5 phosphoribosylamino uracil reductase | Nicotinamide adenine dinucleotide phosphate reduced + H + 5 Amino 6 5 phosphoribosylamino uracil => NADP+ + 5 Amino 6 5 phosphoribitylamino uracil | cytosol | 1.1.1.193 | ribD | -
GTP cyclohydrolase I | H2O + GTP => 2 Amino 4 hydroxy 6 erythro 1 2 3 trihydroxypropyl dihydropteridine triphosphate + H + Formate | cytosol | 3.5.4.16 | folKE | -
glutathione peroxidase | 2 Reduced_glutathione + Hydrogen_peroxide => 2 H2O + Oxidized_glutathione | cytosol | 1.11.1.9 | gpo | -
glutathione disulfide reductase | Oxidized_glutathione + Nicotinamide adenine dinucleotide phosphate reduced + H <=> 2 Reduced_glutathione + NADP+ | cytosol | 1.8.1.7 | gshR | -